One subsystem of SRR9220227.asm1 (Gibbons-Lab/2021_microbiome_course_data), a genome-scale metabolic model of an organism or community that the file does not name: 8 reactions and 15 genes.
The model file names no subsystems; reactions are grouped by the subsystem or pathway that their identifiers have in BiGG, VMH, KEGG or MetaCyc, so a group may be only a fragment of its pathway.

1. A6PAG
   ATP + D-Galactose → ADP + D-Galactose 6-phosphate + H+  (cytosol)
   Genes: k141_270_29

2. CD6P
   CTP + D-Fructose 6-phosphate → CDP + D-Fructose 1,6-bisphosphate + H+  (cytosol)
   Genes: k141_400_27

3. D Fructose 1 phosphate D glyceraldehyde 3 phosphate lyase, EC 4.1.2.13
   D-Fructose 1-phosphate ⇌ Dihydroxyacetone phosphate + D-Glyceraldehyde  (cytosol)
   Genes: k141_496_4 or k141_511_19 or k141_549_143 or k141_81_26 or k141_91_18

4. ID6P
   D-Fructose 6-phosphate + ITP → D-Fructose 1,6-bisphosphate + H+ + IDP  (cytosol)
   Genes: k141_400_27

5. Mannose 1 phosphate guanylyltransferase, EC 2.7.7.13
   GTP + H+ + D-Mannose 1-phosphate → GDP-D-mannose + Diphosphate  (cytosol)
   Genes: k141_42_89 or k141_549_60 or k141_619_4

6. L-rhamnose transport via proton symport
   H+ [extracellular space] + L-Rhamnose [extracellular space] → H+ [cytosol] + L-Rhamnose [cytosol]
   Genes: k141_249_72

7. D sorbitol dehydrogenase  D fructose producing, EC 1.1.1.14, 1.1.1.15
   NAD+ + D-Sorbitol → D-Fructose + H+ + NADH  (cytosol)
   Genes: k141_249_71 or k141_249_73 or k141_335_63 or k141_81_64

8. UTP:D-fructose-6-phosphate 1-phosphotransferase EC:2.7.1.11
   D-Fructose 6-phosphate + UTP → D-Fructose 1,6-bisphosphate + H+ + UDP  (cytosol)
   Genes: k141_400_27

Genes: k141_270_29, k141_400_27, k141_496_4, k141_511_19, k141_549_143, k141_81_26, k141_91_18, k141_42_89, k141_549_60, k141_619_4, k141_249_72, k141_249_71, k141_249_73, k141_335_63, k141_81_64

Subsystem: Fructose and mannose metabolism